Arginine and proline metabolism in Streptococcus pneumoniae (strain ATCC BAA-255 / R6)
Subsystem of Path2Models BMID000000140307, a genome-scale metabolic model of Streptococcus pneumoniae (strain ATCC BAA-255 / R6). It holds 30 reactions and 35 genes.
The model assigns no subsystems; reactions are grouped by the KEGG pathway of their KEGG reaction, so a group may be only a fragment of its pathway. Arrows are two-way because the pipeline did not curate directions.

reaction | equation | compartment | EC | gene rule | PMID
L-Glutamate:ammonia ligase (ADP-forming) | H(+) + L-glutamine zwitterion + ADP + phosphate ⇌ NH4(+) + ATP + L-glutamate | intracellular | 6.3.1.2 | spr0444 or MetaCyc_GJC8_452_MONOMER | -
L-Glutamate:NADP+ oxidoreductase (deaminating) | H2O + NADP(+) + L-glutamate ⇌ H(+) + NH4(+) + 2-oxoglutarate + NADPH | intracellular | 1.4.1.13, 1.4.1.2, 1.4.1.3, 1.4.1.4 | spr1181 or MetaCyc_GJC8_1194_MONOMER | -
L-glutamate:NAD+ oxidoreductase (deaminating) | H2O + NAD(+) + L-glutamate ⇌ H(+) + NADH(2-) + NH4(+) + 2-oxoglutarate | intracellular | 1.4.1.2, 1.4.1.3, 1.4.1.4 | spr1181 | -
L-Proline:NAD+ 5-oxidoreductase | H(+) + H(+) + NADH(2-) + (S)-1-pyrroline-5-carboxylate ⇌ L-proline + NAD(+) | intracellular | 1.5.1.2, 1.5.99.8 | spr0834 | -
trans-4-Hydroxy-L-proline:NAD+ 5-oxidoreductase | H(+) + H(+) + NADH(2-) + 1-pyrroline-3-hydroxy-5-carboxylate ⇌ NAD(+) + trans-4-hydroxy-L-proline zwitterion | intracellular | 1.5.1.12, 1.5.1.2 | spr0834 | -
trans-4-Hydroxy-L-proline:NADP+ 5-oxidoreductase | H(+) + H(+) + NADPH + 1-pyrroline-3-hydroxy-5-carboxylate ⇌ NADP(+) + trans-4-hydroxy-L-proline zwitterion | intracellular | 1.5.1.12, 1.5.1.2 | spr0834 | -
trans-4-Hydroxy-L-proline:(acceptor) oxidoreductase | H(+) + FADH2 + 1-pyrroline-3-hydroxy-5-carboxylate ⇌ trans-4-hydroxy-L-proline zwitterion + FAD | intracellular | 1.5.-.-, 1.5.1.12, 1.5.99.8 | spr0834 | -
L-Proline:NADP+ 5-oxidoreductase | 2 H(+) + (S)-1-pyrroline-5-carboxylate + NADPH ⇌ L-proline + NADP(+) | intracellular | 1.5.1.2 | spr0834 or MetaCyc_GJC8_845_MONOMER | -
L-glutamate-5-semialdehyde:NADP+ 5-oxidoreductase (phosphorylating) | H(+) + L-gamma-glutamyl phosphate(2-) + NADPH ⇌ L-glutamic 5-semialdehyde zwitterion + NADP(+) + phosphate | intracellular | 1.2.1.41 | spr0833 or MetaCyc_GJC8_844_MONOMER | -
R03314 | H(+) + H2O + (S)-1-pyrroline-5-carboxylate ⇌ L-glutamic 5-semialdehyde zwitterion | intracellular | - | - | -
L-Arginine,NADPH:oxygen oxidoreductase (nitric-oxide-forming) | 4 H2O + 2 L-citrulline zwitterion + 2 nitric oxide + 3 NADP(+) ⇌ H(+) + 4 dioxygen + 3 NADPH + 2 L-argininium(1+) | intracellular | 1.14.13.165, 1.14.13.39 | spr1955 or spr1956 | -
2-(Nomega-L-arginino)succinate arginine-lyase (fumarate-forming) | L-argininium(1+) + fumarate(2-) ⇌ (N(omega)-L-arginino)succinate(1-) | intracellular | 4.3.2.1 | spr0103 or MetaCyc_GJC8_110_MONOMER | -
L-Citrulline:L-aspartate ligase (AMP-forming) | H(+) + diphosphate(3-) + AMP + (N(omega)-L-arginino)succinate(1-) ⇌ L-citrulline zwitterion + ATP + L-aspartate(1-) | intracellular | 6.3.4.5 | spr0102 or MetaCyc_GJC8_109_MONOMER | -
Carbamoyl-phosphate:L-ornithine carbamoyltransferase | H(+) + L-citrulline zwitterion + phosphate ⇌ L-ornithinium(1+) + carbamoyl phosphate(2-) | intracellular | 2.1.3.3 | spr1957 or MetaCyc_GJC8_2023_MONOMER | -
ATP:carbamate phosphotransferase | 2 H(+) + carbamoyl phosphate(2-) + ADP ⇌ CO(2) + NH4(+) + ATP | intracellular | 2.7.2.2 | spr1958 or MetaCyc_GJC8_2024_MONOMER | -
N-Carbamoylputrescine amidohydrolase | 2 H(+) + N-carbamoylputrescinium(1+) + H2O ⇌ putrescine + CO(2) + NH4(+) | intracellular | 3.5.1.53 | spr0823 | -
carboxyspermidine carboxy-lyase (spermidine-forming) | H(+) + carboxyspermidine ⇌ spermidine(3+) + CO(2) | intracellular | 4.1.1.-, 4.1.1.96 | spr0821 | -
carboxynorspermidine carboxy-lyase (norspermidine-forming) | H(+) + carboxynorspermidine ⇌ CO(2) + bis(3-azaniumylpropyl)azanium | intracellular | 4.1.1.-, 4.1.1.96 | spr0821 or MetaCyc_GJC8_832_MONOMER | -
Carbon-dioxide:ammonia ligase (ADP-forming,carbamate-phosphorylating) | 3 H(+) + carbamoyl phosphate(2-) + 2 ADP + phosphate ⇌ CO(2) + NH4(+) + H2O + 2 ATP | intracellular | 6.3.4.16 | spr1958 | -
S-adenosyl-L-methionine carboxy-lyase [(5-deoxy-5-adenosyl)(3-aminopropyl)methylsulfonium-forming] | H(+) + S-adenosyl-L-methionine ⇌ CO(2) + S-adenosylmethioninaminium | intracellular | 4.1.1.50 | - | -
S-adenosylmethioninamine:putrescine 3-aminopropyltransferase | H(+) + spermidine(3+) + 5'-S-methyl-5'-thioadenosine ⇌ putrescine + S-adenosylmethioninaminium | intracellular | 2.5.1.16 | spr0819 or MetaCyc_GJC8_830_MONOMER | -
S-adenosylmethioninamine:spermidine 3-aminopropyltransferase | H(+) + 5'-S-methyl-5'-thioadenosine + spermine(4+) ⇌ spermidine(3+) + S-adenosylmethioninaminium | intracellular | 2.5.1.16, 2.5.1.22 | spr0819 | -
acetyl-CoA:putrescine N-acetyltransferase | H(+) + N-acetylputrescinium + CoA ⇌ putrescine + acetyl-CoA(4-) | intracellular | 2.3.1.57 | spr0923 or MetaCyc_GJC8_935_MONOMER | -
N-Acetylputrescine acetylhydrolase | putrescine + acetate ⇌ N-acetylputrescinium + H2O | intracellular | 3.5.1.62 | spr0923 | -
Agmatine iminohydrolase | H2O + agmatinium(2+) ⇌ N-carbamoylputrescinium(1+) + NH4(+) | intracellular | 3.5.3.12 | spr0822 or MetaCyc_GJC8_833_MONOMER | -
L-Arginine iminohydrolase | H2O + L-argininium(1+) ⇌ NH4(+) + L-citrulline zwitterion | intracellular | 3.5.3.15, 3.5.3.6 | spr1955 or spr1956 or MetaCyc_GJC8_2021_MONOMER or MetaCyc_GJC8_2022_MONOMER | -
L-Glutamine amidohydrolase | H2O + L-glutamine zwitterion ⇌ NH4(+) + L-glutamate | intracellular | 1.4.1.13, 1.4.7.1, 3.5.1.2, 3.5.1.38, 4.3.3.6, 6.3.5.4, 6.3.5.5 | spr0444 or MetaCyc_GJC8_1335_MONOMER or MetaCyc_GJC8_1165_MONOMER or MetaCyc_GJC8_1166_MONOMER | -
ATP:L-glutamate 5-phosphotransferase | ATP + L-glutamate ⇌ L-gamma-glutamyl phosphate(2-) + ADP | intracellular | 2.7.2.11 | spr0832 or MetaCyc_GJC8_843_MONOMER | -
L-proline:(acceptor) oxidoreductase | H(+) + AH2 + (S)-1-pyrroline-5-carboxylate ⇌ L-proline + an oxidized electron acceptor | intracellular | 1.5.99.8 | spr0834 | -
D-4-Hydroxy-2-oxoglutarate glyoxylate-lyase | pyruvate + glyoxylate ⇌ D-4-hydroxy-2-oxoglutarate | intracellular | 4.1.1.3, 4.1.2.14, 4.1.3.16 | spr0287 | -

Genes: spr1958, MetaCyc_GJC8_2024_MONOMER, spr0102, MetaCyc_GJC8_109_MONOMER, spr0103, MetaCyc_GJC8_110_MONOMER, spr1181, MetaCyc_GJC8_1194_MONOMER, spr0444, MetaCyc_GJC8_452_MONOMER, spr0819, MetaCyc_GJC8_830_MONOMER, spr1957, MetaCyc_GJC8_2023_MONOMER, spr0834, MetaCyc_GJC8_845_MONOMER, spr0287, spr0822, MetaCyc_GJC8_833_MONOMER, spr0823, spr0832, MetaCyc_GJC8_843_MONOMER, spr0833, MetaCyc_GJC8_844_MONOMER, spr0923, MetaCyc_GJC8_935_MONOMER, spr1955, spr1956, MetaCyc_GJC8_2021_MONOMER, MetaCyc_GJC8_2022_MONOMER, spr0821, MetaCyc_GJC8_832_MONOMER, MetaCyc_GJC8_1335_MONOMER, MetaCyc_GJC8_1165_MONOMER, MetaCyc_GJC8_1166_MONOMER